Exchange and demand reactions in an organism or community that the file does not name
Subsystem of S97_minglc_871_04-11-2021 (andreas-wagner-uzh/community-assembly-2022), a genome-scale metabolic model of an organism or community that the file does not name. It holds 317 reactions.

Boundary reactions, extracellular space, leaves the system: g3ps; Glucuronate; kdo2-lipid iva; D-Lactate; progly; 3'-CMP; octanoate; Succinate; Pyruvate; Acetaldehyde; malttr; hacolipa; acolipa; glyc3p; ttdca; din; udpacgal; gtp; for; chol; 3amp; glcr; no; 3gmp; gal; idon-L; fald; 3ump; tyr-L; trp-L; D-Malate; acmum; tyrp; tre; adn; cit; csn; fuc-L; arab-L; pppn; ins; udpgal; g3pi; galctn-L; dca; tma; butso3; so2; ddca; cgly; LalaDgluMdapDala; manglyc; adocbl; malthx; ala-L; gly; gthrd; fecrm; xyl-D; fe3; maltpt; no3; so3; cys-D; melib; lipa_cold; skm; feenter; asn-L; cytd; xylu-L; fe3dhbzs; feoxam; udpg; oxam; ptrc; thm; dgmp; ac; peamn; duri; cpgn; 4hba; acac; cys-L; uacgam; gmp; glyc; 3hcinnm; gam6p; his-L; eca4colipa; h2o2; etoh; gua; ade; ump; 23cump; sulfac; rib-D; acgam; 12ppd-R; nac; xmp; 12ppd-S; cbl1; 3hpppn; colipa; 4-hydroxy-5-methyl-3(2H)-furanone; gam; cpgn-un; metsox-S-L; dump; ser-D; cu; 2,5-Diaminopentanoate; tmao; thrp; halipa; fruur; gln-L; glyb; no2; 23cgmp; pro-L; acnam; hdca; n2o; lys-L; akg; hxan; frulys; ile-L; uri; mso3; pacald; lipa; lac-L; man6p; 23dappa; 26dap-M; glyald; taur; 23ccmp; enlipa; pnto-R; dimp; fe3hox; dtmp; glyc2p.
Boundary reactions, extracellular space, leaves the system: gdp; psclys; 2ddglcn; dms; nmn; ppt; mnl; Sorbitol; 5dglcn; alltn; acser; 34dhpac; hxa; tym; tartr-L; inost; g3pg; 14glucan; alaala; but; cmp; ppa; enter; ser-L; f6p; galct-D; anhgm; xtsn; etha; aacald; asp-L; ura; dAMP; fe3dcit; 4abut; metsox-R-L; rmn; 15dap; xan; dopa; glyclt; 23camp; fru; ocdcea; ocdca; galur; pser-L; dcyt; thr-L; hdcea; malt; fe3hox-un; tcynt; gal1p; hom-L; met-D; indole; r5p; g1p; dha; thym; g3pc; sucr; ttdcea; dgsn; lyx-L; acgam1p; orot; galctn-D; cyan; met-L; ppal; cynt; thymd; dad-2; isetac; Fumarate; tsul; leu-L; ethso3; h2s; LalaDgluMdap; gal-bD; ascb-L; pheme; imp; val-L; gsn; ala-B; glu-L; arg-L; dmso; all-D; amp; minohp; urea; acmana; arbtn; arbtn; g3pe; h2; dcmp; fecrm-un; Glycerate; 5'-deoxyribose; acgal; feoxam-un; galt; maltttr; lcts; agm; ala-D; glcn; mmet; spmd; glcur1p; udpglcur; g6p; acgal1p; phe-L; man; mal-L; 4hoxpacd; 3-Hydroxypropanoate; C01013; 5-Methylthio-D-ribose; C03089; L-alanine-D-glutamate; L-alanine-L-glutamate; Arbutin; C06186; Aerobactin; Biotin; C00120; N,N'-diacetylchitobiose; C01674; Core oligosaccharide lipid A diphosphate; fe3hox-un; feoxam-un; L-Galactonate; C15930; Lipoate; C00725; Methanol; C00132; metsox_S__L_e; L-Methionine Sulfoxide; Pyridoxamine; C00534; Pyridoxal; C00250; Pyridoxine; C00314; Quinate; C00296; D-tartrate; C02107.
Boundary reactions, extracellular space, both ways: mg2; o2; cu2; so4; glc-D; pi; h2o; ca2; co2; mobd; Chloride; fe2; mn2; ni2; zn2; cobalt2; k; h; nh4; Chloride; C00698.
Boundary reactions, cytosol, leaves the system: oxam; 5'-deoxyribose; (2R,4S)-2-methyl-2,3,3,4-tetrahydroxytetrahydrofuran; amob.